Cofactor and Prosthetic Group Biosynthesis in Kocuria indica NIO 1021
Subsystem of EMBL GEMs Kocuria indica NIO 1021, a genome-scale metabolic model of Kocuria indica NIO 1021. It holds 101 reactions and 91 genes.
The model file names no subsystems; reactions are grouped by the subsystem or pathway that their identifiers have in BiGG, VMH, KEGG or MetaCyc, so a group may be only a fragment of its pathway.

reaction | equation | compartment | EC | gene rule | PMID
4-amino-4-deoxychorismate synthase | Chorismate + L-Glutamine → 4-amino-4-deoxychorismate + L-Glutamate | cytosol | 2.6.1.85 | WP_085106577.1 and WP_085106918.1 | -
4-aminobenzoate synthase | 4-amino-4-deoxychorismate → 4-Aminobenzoate + H+ + Pyruvate | cytosol | 4.1.3.38 | WP_085106011.1 or WP_085106158.1 | -
Dihydropteroate synthase | 4-Aminobenzoate + 6-hydroxymethyl-dihydropterin pyrophosphate → Dihydropteroate + Diphosphate | cytosol | 2.5.1.15 | WP_085108093.1 | -
Dihydrofolate synthase | ATP + Dihydropteroate + L-Glutamate → ADP + 7,8-Dihydrofolate + H+ + Phosphate | cytosol | 6.3.2.17 | WP_085107792.1 | -
Dihydrofolate reductase | 7,8-Dihydrofolate + H+ + NADPH ⇌ NADP+ + 5,6,7,8-Tetrahydrofolate | cytosol | 1.5.1.3 | WP_085108427.1 | -
1-deoxy-D-xylulose 5-phosphate synthase | Glyceraldehyde 3-phosphate + H+ + Pyruvate → CO2 + 1-deoxy-D-xylulose 5-phosphate | cytosol | 2.2.1.7 | WP_085105967.1 | -
1-deoxy-D-xylulose reductoisomerase | 1-deoxy-D-xylulose 5-phosphate + H+ + NADPH → 2-C-methyl-D-erythritol 4-phosphate + NADP+ | cytosol | 1.1.1.267 | WP_085106664.1 | -
2-C-methyl-D-erythritol 4-phosphate cytidylyltransferase | 2-C-methyl-D-erythritol 4-phosphate + CTP + H+ → 4-(cytidine 5'-diphospho)-2-C-methyl-D-erythritol + Diphosphate | cytosol | 2.7.7.60 | WP_085108359.1 | -
4-(cytidine 5'-diphospho)-2-C-methyl-D-erythritol kinase | 4-(cytidine 5'-diphospho)-2-C-methyl-D-erythritol + ATP → 2-phospho-4-(cytidine 5'-diphospho)-2-C-methyl-D-erythritol + ADP + H+ | cytosol | 2.7.1.148 | WP_085106957.1 | -
2-C-methyl-D-erythritol 2,4-cyclodiphosphate synthase | 2-phospho-4-(cytidine 5'-diphospho)-2-C-methyl-D-erythritol → 2-C-methyl-D-erythritol 2,4-cyclodiphosphate + CMP | cytosol | 4.6.1.12 | WP_085108329.1 | -
2C-methyl-D-erythritol 2,4 cyclodiphosphate dehydratase | 2-C-methyl-D-erythritol 2,4-cyclodiphosphate + NADH → 1-hydroxy-2-methyl-2-(E)-butenyl 4-diphosphate + H2O + NAD+ | cytosol | - | WP_085106666.1 | -
1-hydroxy-2-methyl-2-(E)-butenyl 4-diphosphate reductase (dmpp) | H+ + 1-hydroxy-2-methyl-2-(E)-butenyl 4-diphosphate + NADH → Dimethylallyl diphosphate + H2O + NAD+ | cytosol | 1.17.1.2 | WP_035962088.1 or WP_064847295.1 | -
Dimethylallyltranstransferase | Dimethylallyl diphosphate + Isopentenyl diphosphate → Geranyl diphosphate + Diphosphate | cytosol | 2.5.1.1 | WP_085105905.1 or WP_085108442.1 | -
Geranyltranstransferase | Geranyl diphosphate + Isopentenyl diphosphate → Farnesyl diphosphate + Diphosphate | cytosol | 2.5.1.10 | WP_085106587.1 or WP_085106979.1 or WP_085108442.1 | -
Octaprenyl pyrophosphate synthase | Farnesyl diphosphate + 5 Isopentenyl diphosphate → All-trans-Octaprenyl diphosphate + 5 Diphosphate | cytosol | 2.5.1.90 | WP_085108442.1 | -
1,4-dihydroxy-2-naphthoate octaprenyltransferase | 1,4-Dihydroxy-2-naphthoate + All-trans-Octaprenyl diphosphate → 2-Demethylmenaquinone 8 + CO2 + H+ + Diphosphate | cytosol | - | WP_085106236.1 | -
S-adenosylmethione:2-demethylmenaquinone methyltransferase | 2-Demethylmenaquinone 8 + S-Adenosyl-L-methionine → S-Adenosyl-L-homocysteine + H+ + Menaquinone 8 | cytosol | - | WP_085106359.1 or WP_085107986.1 | -
L-aspartate oxidase | L-Aspartate + Menaquinone 8 → H+ + Iminoaspartate + Menaquinol 8 | cytosol | - | WP_085108240.1 | -
Quinolinate synthase | Dihydroxyacetone phosphate + Iminoaspartate → 2 H2O + Phosphate + Quinolinate | cytosol | 2.5.1.72 | WP_085108243.1 | -
Nicotinate-nucleotide diphosphorylase (carboxylating) | 2 H+ + 5-Phospho-alpha-D-ribose 1-diphosphate + Quinolinate → CO2 + Nicotinate D-ribonucleotide + Diphosphate | cytosol | 2.4.2.19 | WP_085108237.1 | -
Isopentenyl-diphosphate D-isomerase | Isopentenyl diphosphate ⇌ Dimethylallyl diphosphate | cytosol | 5.3.3.2 | WP_085106089.1 | -
1-hydroxy-2-methyl-2-(E)-butenyl 4-diphosphate reductase (ipdp) | H+ + 1-hydroxy-2-methyl-2-(E)-butenyl 4-diphosphate + NADH → H2O + Isopentenyl diphosphate + NAD+ | cytosol | 1.17.1.2 | WP_035962088.1 or WP_064847295.1 | -
Thiazole phosphate synthesis | ATP + L-Cysteine + 1-deoxy-D-xylulose 5-phosphate + L-Tyrosine → 4-Methyl-5-(2-phosphoethyl)-thiazole + L-Alanine + AMP + CO2 + H+ + H2O + Diphosphate + 4-Hydroxy-benzyl alcohol | cytosol | - | WP_052160824.1 or WP_085106194.1 | -
Thiamine-phosphate diphosphorylase | 2-Methyl-4-amino-5-hydroxymethylpyrimidine diphosphate + 4-Methyl-5-(2-phosphoethyl)-thiazole + H+ → Diphosphate + Thiamin monophosphate | cytosol | 2.5.1.3 | WP_085106195.1 | -
Thiamine-phosphate kinase | ATP + Thiamin monophosphate → ADP + Thiamine diphosphate | cytosol | 2.7.4.16 | WP_085106301.1 | -
2-oxoglutarate decarboxylase | 2-Oxoglutarate + H+ + Thiamine diphosphate → CO2 + Succinate semialdehyde-thiamin diphosphate anion | cytosol | 4.1.1.71 | WP_085108625.1 | -
2-succinyl-6-hydroxy-2,4-cyclohexadiene 1-carboxylate synthase | Isochorismate + Succinate semialdehyde-thiamin diphosphate anion → 2-Succinyl-6-hydroxy-2,4-cyclohexadiene-1-carboxylate + Pyruvate + Thiamine diphosphate | cytosol | - | WP_085108625.1 | -
O-succinylbenzoate-CoA synthase | 2-Succinyl-6-hydroxy-2,4-cyclohexadiene-1-carboxylate → H2O + O-Succinylbenzoate | cytosol | 4.2.1.113 | WP_085108604.1 | -
O-succinylbenzoate-CoA ligase | ATP + CoA + O-Succinylbenzoate → AMP + Diphosphate + O-Succinylbenzoyl-CoA | cytosol | 6.2.1.26 | WP_085106126.1 or WP_085106238.1 | -
Naphthoate synthase | O-Succinylbenzoyl-CoA → CoA + 1,4-Dihydroxy-2-naphthoate | cytosol | 4.1.3.36 | WP_085106239.1 | -
Thiamin pyrophosphatase | H2O + Thiamine diphosphate → H+ + Phosphate + Thiamin monophosphate | cytosol | 3.6.1.15 | WP_064845244.1 | -
Glutamyl-tRNA synthetase | ATP + L-Glutamate + TRNA (Glu) → AMP + L-Glutamyl-tRNA(Glu) + Diphosphate | cytosol | 6.1.1.24 | WP_085106245.1 | -
Glutamyl-tRNA reductase | L-Glutamyl-tRNA(Glu) + H+ + NADPH → L-Glutamate 1-semialdehyde + NADP+ + TRNA (Glu) | cytosol | 1.2.1.70 | WP_085107685.1 | -
Glutamate-1-semialdehyde aminotransferase | L-Glutamate 1-semialdehyde ⇌ 5-Amino-4-oxopentanoate | cytosol | 5.4.3.8 | WP_064846089.1 | -
Porphobilinogen synthase | 2 5-Amino-4-oxopentanoate → H+ + 2 H2O + Porphobilinogen | cytosol | 4.2.1.24 | WP_085107670.1 | -
Hydroxymethylbilane synthase | H2O + 4 Porphobilinogen → Hydroxymethylbilane + 4 Ammonium | cytosol | 4.3.1.8 | WP_085107674.1 | -
Uroporphyrinogen-III synthase | Hydroxymethylbilane → H2O + Uroporphyrinogen III | cytosol | 4.2.1.75 | WP_082943166.1 | -
Uroporphyrinogen methyltransferase | 2 S-Adenosyl-L-methionine + Uroporphyrinogen III → 2 S-Adenosyl-L-homocysteine + Dihydrosirohydrochlorin + H+ | cytosol | 2.1.1.107 | WP_082943166.1 or WP_085107786.1 | -
Sirohydrochlorin dehydrogenase (NAD) | Dihydrosirohydrochlorin + NAD+ → H+ + NADH + Sirohydrochlorin | cytosol | 1.3.1.76 | WP_085107786.1 | -
Sirohydrochlorin ferrochelatase | Fe2+ + Sirohydrochlorin → 3 H+ + Siroheme | cytosol | 4.99.1.4 | WP_085107786.1 | -
SHCHD3 | Dihydrosirohydrochlorin + NAD+ → H+ + NADH + Sirohydrochlorin 2 | cytosol | - | WP_085107786.1 | -
Uroporphyrinogen decarboxylase (uroporphyrinogen III) | 4 H+ + Uroporphyrinogen III → 4 CO2 + Coproporphyrinogen III | cytosol | 4.1.1.37 | WP_085107682.1 | -
Coproporphyrinogen oxidase (O2 required) | Coproporphyrinogen III + 2 H+ + O2 → 2 CO2 + 2 H2O + Protoporphyrinogen IX | cytosol | 1.3.3.3 | WP_085106032.1 | -
Protoporphyrinogen oxidase (aerobic) | 1.5 O2 + Protoporphyrinogen IX → 3 H2O + Protoporphyrin | cytosol | 1.3.3.4 | WP_085106351.1 or WP_085107679.1 | -
Ferrochelatase | Fe2+ + Protoporphyrin → 2 H+ + Protoheme | cytosol | 4.99.1.1 | WP_085107676.1 | -
O-Phospho-4-hydroxy-L-threonine:2-oxoglutarate aminotransferase | L-Glutamate + 2-Oxo-3-hydroxy-4-phosphobutanoate ⇌ 2-Oxoglutarate + O-Phospho-4-hydroxy-L-threonine | cytosol | 2.6.1.52 | WP_085107075.1 | -
4-Hydroxy-L-threonine synthase | H2O + O-Phospho-4-hydroxy-L-threonine → 4-Hydroxy-L-threonine + Phosphate | cytosol | 4.2.3.1 | WP_064845337.1 | -
4-Hydroxy-L-threonine kinase | 4-Hydroxy-L-threonine + ATP → ADP + H+ + O-Phospho-4-hydroxy-L-threonine | cytosol | 2.7.1 | - | -
5-amino-6-(5-phosphoribosylamino)uracil reductase | 5-Amino-6-(5'-phosphoribosylamino)uracil + H+ + NADPH → 5-Amino-6-(5'-phosphoribitylamino)uracil + NADP+ | cytosol | 1.1.1.193 | WP_085108559.1 | -
Pyrimidine phosphatase | 5-Amino-6-(5'-phosphoribitylamino)uracil + H2O → 4-(1-D-Ribitylamino)-5-aminouracil + Phosphate | cytosol | 3.1.3.- | - | -
Riboflavin synthase | 4-(1-D-Ribitylamino)-5-aminouracil + 3,4-dihydroxy-2-butanone 4-phosphate → 6,7-Dimethyl-8-(1-D-ribityl)lumazine + 2 H2O + Phosphate | cytosol | 2.5.1.78 | WP_064846821.1 and WP_085108530.1 | -
Riboflavin synthase | 2 6,7-Dimethyl-8-(1-D-ribityl)lumazine → 4-(1-D-Ribitylamino)-5-aminouracil + Riboflavin | cytosol | 2.5.1.9 | WP_064846821.1 and WP_085108530.1 | -
Riboflavin kinase | ATP + Riboflavin → ADP + FMN + H+ | cytosol | 2.7.1.26 | WP_085106175.1 or WP_085106675.1 | -
FMN adenylyltransferase | ATP + FMN + H+ → FAD + Diphosphate | cytosol | 2.7.7.2 | WP_085106675.1 | -
FMN reductase | FMN + H+ + NADH → Reduced FMN + NAD+ | cytosol | 1.5.1.42 | WP_085106860.1 or WP_085108466.1 | -
FMN reductase | FMN + H+ + NADPH → Reduced FMN + NADP+ | cytosol | 1.5.1.39 | WP_085108466.1 | -
Aspartate 1-decarboxylase | L-Aspartate + H+ → Beta-Alanine + CO2 | cytosol | 4.1.1.15 | WP_085106147.1 or WP_085107740.1 | -
Pantothenate synthase | Beta-Alanine + ATP + (R)-Pantoate → AMP + H+ + (R)-Pantothenate + Diphosphate | cytosol | 6.3.2.1 | WP_085108112.1 | -
Pantothenate kinase | ATP + (R)-Pantothenate → D-4'-Phosphopantothenate + ADP + H+ | cytosol | 2.7.1.33 | WP_084117926.1 or WP_085106159.1 | -
Phosphopantothenate-cysteine ligase | D-4'-Phosphopantothenate + CTP + L-Cysteine → N-((R)-4-Phosphopantothenoyl)-L-cysteine + CMP + H+ + Diphosphate | cytosol | 6.3.2.5 | WP_085106017.1 | -
Phosphopantothenoylcysteine decarboxylase | N-((R)-4-Phosphopantothenoyl)-L-cysteine + H+ → CO2 + Pantetheine 4'-phosphate | cytosol | 4.1.1.36 | WP_085106017.1 | -
Pantetheine-phosphate adenylyltransferase | ATP + H+ + Pantetheine 4'-phosphate → Dephospho-CoA + Diphosphate | cytosol | 2.7.7.3 | WP_085106298.1 | -
Dephospho-CoA kinase | ATP + Dephospho-CoA → ADP + CoA + H+ | cytosol | 2.7.1.24 | WP_085107533.1 | -
L-aspartate oxidase | L-Aspartate + Ubiquinone-8 → H+ + Iminoaspartate + Ubiquinol-8 | cytosol | - | WP_085108240.1 | -
L-aspartate oxidase | L-Aspartate + Fumarate → H+ + Iminoaspartate + Succinate | cytosol | 1.5.99 | WP_085108240.1 | -
L-aspartate oxidase | L-Aspartate + O2 → H+ + Hydrogen peroxide + Iminoaspartate | cytosol | 1.4.3.16 | WP_085108240.1 | -
Biotin synthase | Dethiobiotin + 2 Sulfur ⇌ Biotin + Hydrogen sulfide | cytosol | 2.8.1.6 | WP_085107940.1 | -
Chorismate pyruvate lyase | Chorismate → 4-Hydroxybenzoate + Pyruvate | cytosol | 4.1.3.40 | - | -
3,4-Dihydroxy-2-butanone-4-phosphate synthase | D-Ribulose 5-phosphate → 3,4-dihydroxy-2-butanone 4-phosphate + Formate + H+ | cytosol | 4.1.99.12 | WP_085108532.1 | -
Erythrose 4-phosphate dehydrogenase | D-Erythrose 4-phosphate + H2O + NAD+ ⇌ 4-Phospho-D-erythronate + 2 H+ + NADH | cytosol | 1.2.1.72 | - | -
Erythronate 4-phosphate (4per) dehydrogenase | 4-Phospho-D-erythronate + NAD+ ⇌ H+ + NADH + 2-Oxo-3-hydroxy-4-phosphobutanoate | cytosol | 1.1.1.290 | WP_085106317.1 | -
GDP diphosphokinase | ATP + GDP → AMP + H+ + Guanosine 3',5'-bis(diphosphate) | cytosol | 2.7.6.5 | - | -
Guanosine-3',5'-bis(diphosphate) 3'-diphosphatase | H2O + Guanosine 3',5'-bis(diphosphate) → GDP + Diphosphate | cytosol | 3.1.7.2 | WP_035963726.1 | -
Glutathione oxidoreductase | Oxidized glutathione + H+ + NADPH ⇌ 2 Reduced glutathione + NADP+ | cytosol | 1.8.1.7 | WP_085105898.1 | -
GTP cyclohydrolase I | GTP + H2O → 2-Amino-4-hydroxy-6-(erythro-1,2,3-trihydroxypropyl)dihydropteridine triphosphate + Formate + H+ | cytosol | 3.5.4.16 | WP_085108090.1 | -
Dihydroneopterin triphosphate pyrophosphatase | 2-Amino-4-hydroxy-6-(erythro-1,2,3-trihydroxypropyl)dihydropteridine triphosphate + H2O → Dihydroneopterin monophosphate + H+ + Diphosphate | cytosol | 3.6.1.67 | WP_085106459.1 or WP_085106701.1 or WP_085106929.1 or WP_085107269.1 | -
Dihydroneopterin monophosphate dephosphorylase | Dihydroneopterin monophosphate + H2O → Dihydroneopterin + Phosphate | cytosol | 3.6.1.- | WP_085106459.1 or WP_085106929.1 or WP_085107269.1 | -
Dihydroneopterin aldolase reversible | Dihydroneopterin ⇌ 6-hydroxymethyl dihydropterin + Glycolaldehyde | cytosol | 4.1.2.25 | WP_085108096.1 | -
6-hydroxymethyl-dihydropterin pyrophosphokinase | 6-hydroxymethyl dihydropterin + ATP → 6-hydroxymethyl-dihydropterin pyrophosphate + AMP + H+ | cytosol | 2.7.6.3 | - | -
GTP diphosphokinase | ATP + GTP → AMP + Guanosine 3'-diphosphate 5'-triphosphate + H+ | cytosol | 2.7.6.5 | WP_085106002.1 | -
Guanosine 3'-diphosphate 5'-triphosphate 3'-diphosphatase | Guanosine 3'-diphosphate 5'-triphosphate + H2O → GTP + Diphosphate | cytosol | 3.1.7.2 | WP_035963726.1 | -
Hydroxymethylpyrimidine kinase (ATP) | 4-Amino-5-hydroxymethyl-2-methylpyrimidine + ATP → 4-Amino-2-methyl-5-phosphomethylpyrimidine + ADP + H+ | cytosol | 2.7.1.49 | WP_085107801.1 or WP_085108766.1 | -
Phosphomethylpyrimidine kinase | 4-Amino-2-methyl-5-phosphomethylpyrimidine + ATP → 2-Methyl-4-amino-5-hydroxymethylpyrimidine diphosphate + ADP | cytosol | 2.7.4.7 | WP_085107801.1 or WP_085108766.1 | -
2-Methyl-4-amino-5-hydroxymethylpyrimidine diphosphatase | 2-Methyl-4-amino-5-hydroxymethylpyrimidine diphosphate + H2O → 4-Amino-2-methyl-5-phosphomethylpyrimidine + H+ + Phosphate | cytosol | - | WP_064845244.1 | -
Isochorismate synthase | Chorismate ⇌ Isochorismate | cytosol | 5.4.4.2 | WP_085108369.1 | -
Isochorismatase | H2O + Isochorismate → 2,3-Dihydro-2,3-dihydroxybenzoate + Pyruvate | cytosol | 3.3.2.1 | - | -
2,3-dihydro-2,3-dihydroxybenzoate dehydrogenase | 2,3-Dihydro-2,3-dihydroxybenzoate + NAD+ ⇌ 2,3-Dihydroxybenzoate + H+ + NADH | cytosol | 1.3.1.28 | WP_064846610.1 | -
2,3-dihydroxybenzoate adenylate synthase | 2,3-Dihydroxybenzoate + ATP + H+ → (2,3-Dihydroxybenzoyl)adenylate + Diphosphate | cytosol | 2.7.7.58 | - | -
Enterochelin synthase | 3 (2,3-Dihydroxybenzoyl)adenylate + 3 L-seryl-AMP → 6 AMP + Enterochelin + 9 H+ | cytosol | - | - | -
3-methyl-2-oxobutanoate hydroxymethyltransferase | 3-Methyl-2-oxobutanoate + H2O + 5,10-Methylenetetrahydrofolate → 2-Dehydropantoate + 5,6,7,8-Tetrahydrofolate | cytosol | 2.1.2.11 | WP_085108670.1 | -
2-dehydropantoate 2-reductase | 2-Dehydropantoate + H+ + NADPH → NADP+ + (R)-Pantoate | cytosol | 1.1.1.169 | WP_085106315.1 | -
NAD diphosphatase | H2O + NAD+ → AMP + 2 H+ + NMN | cytosol | 3.6.1.9 | WP_085106624.1 or WP_085107661.1 | -
NMN nucleosidase | H2O + NMN → H+ + Nicotinamide + Alpha-D-Ribose 5-phosphate | cytosol | 3.2.2.14 | - | -
Nicotinamidase | H2O + Nicotinamide → Nicotinate + Ammonium | cytosol | 3.5.1.19 | WP_085106335.1 | -
NAD kinase | ATP + NAD+ → ADP + H+ + NADP+ | cytosol | 2.7.1.23 | WP_085105864.1 | -
NAD synthase (nh3) | ATP + Deamino-NAD+ + Ammonium → AMP + H+ + NAD+ + Diphosphate | cytosol | 6.3.1.5 | WP_085106794.1 | -
(L-seryl)adenylate synthase | ATP + H+ + L-Serine ⇌ Diphosphate + L-seryl-AMP | cytosol | - | WP_085108681.1 | -
Hypothetical enyme | H2O + Pyridoxamine 5'-phosphate → Phosphate + Pyridoxamine | cytosol | 3.1.3.74 | WP_035965244.1 | -
Pyridoxamine kinase | ATP + Pyridoxamine → ADP + H+ + Pyridoxamine 5'-phosphate | cytosol | 2.7.1.35 | - | -
Pyridoxine 5-phosphate phosphatase | H2O + Pyridoxine 5'-phosphate → Phosphate + Pyridoxine | cytosol | 3.1.3.74 | WP_035965244.1 or WP_052160582.1 | -
Pyridoxine kinase | ATP + Pyridoxine → ADP + H+ + Pyridoxine 5'-phosphate | cytosol | 2.7.1.35 | - | -

Genes: WP_064845244.1, WP_064845337.1, WP_085106011.1, WP_085106158.1, WP_085106577.1, WP_085106918.1, WP_085106359.1, WP_085107986.1, WP_085108559.1, WP_085106147.1, WP_085107740.1, WP_085108240.1, WP_085107940.1, WP_085106957.1, WP_085106032.1, WP_085108532.1, WP_064846610.1, WP_085108427.1, WP_085107792.1, WP_085106236.1, WP_085108096.1, WP_085108093.1, WP_085105905.1, WP_085108442.1, WP_035962088.1, WP_064847295.1, WP_085106459.1, WP_085106929.1, WP_085107269.1, WP_085106701.1, WP_085107533.1, WP_085106315.1, WP_085106664.1, WP_085105967.1, WP_085107676.1, WP_085106675.1, WP_085106860.1, WP_085108466.1, WP_064846089.1, WP_035963726.1, WP_085107685.1, WP_085106245.1, WP_085106587.1, WP_085106979.1, WP_085105898.1, WP_085108090.1, WP_085106002.1, WP_085107674.1, WP_085107801.1, WP_085108766.1, WP_035965244.1, WP_085108369.1, WP_085106089.1, WP_085106666.1, WP_085108329.1, WP_085108359.1, WP_085108670.1, WP_085106624.1, WP_085107661.1, WP_085105864.1, WP_085106794.1, WP_085106335.1, WP_085108237.1, WP_085106239.1, WP_085107075.1, WP_085108625.1, WP_085108112.1, WP_052160582.1, WP_085106317.1, WP_084117926.1, WP_085106159.1, WP_085107670.1, WP_085106017.1, WP_085106351.1, WP_085107679.1, WP_085106298.1, WP_085108243.1, WP_085106175.1, WP_064846821.1, WP_085108530.1, WP_085108681.1, WP_085107786.1, WP_085106126.1, WP_085106238.1, WP_085108604.1, WP_052160824.1, WP_085106194.1, WP_085106301.1, WP_085106195.1, WP_082943166.1, WP_085107682.1